EMBL GEMs Staphylococcus vitulinus F1028: Methylglyoxal Metabolism
Organism: Staphylococcus vitulinus F1028
3 reactions and 4 genes.
The model file names no subsystems; reactions are grouped by the subsystem or pathway that their identifiers have in BiGG, VMH, KEGG or MetaCyc, so a group may be only a fragment of its pathway.

reaction | equation | compartment | EC | gene rule | PMID
Hydroxyacylglutathione hydrolase | H2O + (R)-S-Lactoylglutathione → Reduced glutathione + H+ + D-Lactate | cytosol | 3.1.2.6 | WP_016911205.1 or I6J10_RS05175 | -
Methylglyoxal synthase | Dihydroxyacetone phosphate → Methylglyoxal + Phosphate | cytosol | 4.2.3.3 | I6J10_RS04005 (can also be spontaneous) | -
Aldose reductase (methylglyoxal) | H+ + Methylglyoxal + NADPH → Acetol + NADP+ | cytosol | 1.1.1.- | WP_016912762.1 | -